Glycine, serine and threonine metabolism in Saccharomyces cerevisiae S288C
Subsystem of Model Exported from COBRA Toolbox (hongzhonglu/yeast_GEM_multi_omics_analysis), a genome-scale metabolic model of Saccharomyces cerevisiae S288C. It holds 27 reactions and 22 genes.

1. aspartate kinase
   ATP + L-aspartate → 4-phospho-L-aspartate + ADP  (cytoplasm)
   Genes: HOM3

2. aspartate-semialdehyde dehydrogenase
   4-phospho-L-aspartate + H+ + NADPH → L-aspartate 4-semialdehyde + NADP(+) + phosphate  (cytoplasm)
   Genes: HOM2

3. homoserine dehydrogenase (NADH)
   H+ + L-aspartate 4-semialdehyde + NADH → L-homoserine + NAD  (cytoplasm)
   Genes: HOM6

4. homoserine kinase
   ATP + L-homoserine → ADP + H+ + O-phospho-L-homoserine  (cytoplasm)
   Genes: THR1

5. threonine synthase
   H2O + O-phospho-L-homoserine → L-threonine + phosphate  (cytoplasm)
   Genes: THR4

6. L-threonine deaminase
   L-threonine → 2-oxobutanoate + ammonium  (cytoplasm)
   Genes: CHA1

7. threonine aldolase
   L-threonine → acetaldehyde + L-glycine  (cytoplasm)
   Genes: GLY1

8. glycine hydroxymethyltransferase
   L-serine + THF ⇌ 5,10-methylenetetrahydrofolate + H2O + L-glycine  (cytoplasm)
   Genes: SHM2
   Note: alternative MetaNetX ID MNXR124474 (PR #220)

9. homoserine dehydrogenase (NADP)
   H+ + L-aspartate 4-semialdehyde + NADPH → L-homoserine + NADP(+)  (cytoplasm)
   Genes: HOM6

10. L-allo-threonine dehydrogenase
   L-allothreonine + NADP(+) ⇌ H+ + L-2-amino-3-oxobutanoate + NADPH  (cytoplasm)
   Genes: ORA1

11. glycine C-acetyltransferase
   coenzyme A + L-2-amino-3-oxobutanoate → acetyl-CoA + L-glycine  (cytoplasm)

12. L-2-amino-3-oxobutanoate decarboxylation (spontaneous)
   H+ + L-2-amino-3-oxobutanoate → aminoacetone + carbon dioxide  (cytoplasm)

13. Aminoacetone:oxygen oxidoreductase(deaminating)(flavin-containing)
   aminoacetone + H2O + oxygen → ammonium + hydrogen peroxide + methylglyoxal  (cytoplasm)

14. L-serine dehydrogenase
   L-serine + NADP(+) → H+ + L-alpha-formylglycine + NADPH  (cytoplasm)
   Genes: ORA1

15. glycine hydroxymethyltransferase
   L-serine + THF ⇌ 5,10-methylenetetrahydrofolate + H2O + L-glycine  (cytoplasm)
   Genes: SHM1
   Note: alternative MetaNetX ID MNXR124474 (PR #220)

16. glycine cleavage system
   L-glycine + NAD + THF → 5,10-methylenetetrahydrofolate + ammonium + carbon dioxide + NADH  (cytoplasm)
   Genes: GCV3 and GCV1 and LPD1 and GCV2

17. glycine-cleavage complex (lipoamide)
   dihydrolipoamide + NAD → H+ + lipoamide + NADH  (cytoplasm)
   Genes: (GCV3 and GCV1 and LPD1 and GCV2) or (KGD2 and LPD1 and KGD1)

18. L-allo-threonine aldolase
   L-allothreonine → acetaldehyde + L-glycine  (cytoplasm)
   Genes: GLY1

19. L-threonine deaminase
   L-threonine → 2-oxobutanoate + ammonium  (cytoplasm)
   Genes: ILV1

20. phosphoglycerate dehydrogenase
   3-phosphonato-D-glycerate(3-) + NAD → 3-phospho-hydroxypyruvate + H+ + NADH  (cytoplasm)
   Genes: SER3 or SER33

21. phosphoserine transaminase
   3-phospho-hydroxypyruvate + L-glutamate → 2-oxoglutarate + 3-phospho-serine  (cytoplasm)
   Genes: SER1

22. phosphoglycerate dehydrogenase
   NAD + 2-hydroxyglutarate ⇌ 2-oxoglutarate + H+ + NADH  (cytoplasm)
   Genes: SER33 or SER3
   Note: metabolites observed in metabolomics data (PR #156)

23. phosphoserine phosphatase (L-serine)
   3-phospho-serine + H2O → L-serine + phosphate  (cytoplasm)
   Genes: SER2

24. cystathionine beta-synthase
   L-homocysteine + L-serine → H2O + L-cystathionine  (cytoplasm)
   Genes: CYS4

25. L-serine deaminase
   L-serine → ammonium + pyruvate  (cytoplasm)
   Genes: CHA1

26. acid phosphatase / phosphotransferase
   H2O + O-phospho-L-threonine → L-threonine + phosphate  (cytoplasm)

27. D-O-Phosphoserine phosphohydrolase
   H2O + O-phosphonatooxy-D-serine(2-) ⇌ phosphate + D-Serine  (cytoplasm)

Genes: HOM3, HOM2, CYS4, GCV3, GCV1, LPD1, GCV2, SHM2, SHM1, KGD2, KGD1, HOM6, THR1, GLY1, ORA1, CHA1, ILV1, SER3, SER33, SER2, SER1, THR4